De Novo Triacylglycerol Biosynthesis TG(16:0/14:1(9Z)/14:1(9Z)) (SMP0017769, PW018644)

Organism: Homo sapiens
Category: Metabolite Pathway / Metabolic

Description
A triglyceride (TG, triacylglycerol, TAG, or triacylglyceride) is an ester derived from glycerol and three fatty acids. Triglycerides are the main constituents of body fat in humans and other animals, as well as vegetable fat. They are also present in the blood to enable the bidirectional transference of adipose fat and blood glucose from the liver, and are a major component of human skin oils. (Wikipedia) De novo biosynthesis of triglycerides is also known as the phosphatidic acid pathway, and it is mainly associated with the liver and adipose tissue. All membrane-localized enzymes are coloured dark green in the image. First, dihydroxyacetone phosphate (or glycerone phosphate) from glycolysis is used by the cytosolic enzyme glycerol-3-phosphate dehydrogenase [NAD(+)] to synthesize sn-glycerol 3-phosphate. Second, the mitochondrial outer membrane enzyme glycerol-3-phosphate acyltransferase esterifies an acyl-group to the sn-1 position of sn-glycerol 3-phosphate to form 1-acyl-sn-glycerol 3-phosphate (lysophosphatidic acid or LPA). The next three steps are localized to the endoplasmic reticulum membrane. The enzyme 1-acyl-sn-glycerol-3-phosphate acyltransferase converts LPA into phosphatidic acid (1,2-diacyl-sn-glycerol 3-phosphate) by esterifying an acyl-group to the sn-2 position of the glycerol backbone. Next, magnesium-dependent phosphatidate phosphatase catalyzes the conversion of phosphatidic acid into diacylglycerol. Last, the enzyme diacylglycerol O-acyltransferase synthesizes triacylglycerol from diacylglycerol and a fatty acyl-CoA.

Reactions
1. NADH + Dihydroxyacetone phosphate + Hydrogen Ion => NAD + Glycerol 3-phosphate; catalysed by Glycerol-3-phosphate dehydrogenase [NAD(+)], cytoplasmic (GPD1)
2. Palmityl-CoA + Glycerol 3-phosphate => Coenzyme A + LPA(16:0/0:0); catalysed by Glycerol-3-phosphate acyltransferase 1, mitochondrial (GPAM)
3. Myristoleoyl-CoA + LPA(16:0/0:0) => Coenzyme A + PA(16:0/14:1(9Z)); catalysed by 1-acyl-sn-glycerol-3-phosphate acyltransferase alpha (AGPAT1)
4. Water + PA(16:0/14:1(9Z)) => DG(16:0/14:1(9Z)/0:0) + Phosphate; catalysed by Phosphatidate phosphatase LPIN1 (LPIN1)
5. DG(16:0/14:1(9Z)/0:0) + Myristoleoyl-CoA => Coenzyme A + TG(16:0/14:1(9Z)/14:1(9Z)); catalysed by Diacylglycerol O-acyltransferase 1 (DGAT1)

Linked pathways
Glycolysis via Dihydroxyacetone phosphate

Proteins
Glycerol-3-phosphate acyltransferase 1, mitochondrial (GPAM, Q9HCL2); Glycerol-3-phosphate dehydrogenase [NAD(+)], cytoplasmic (GPD1, P21695); 1-acyl-sn-glycerol-3-phosphate acyltransferase alpha (AGPAT1, Q99943); Diacylglycerol O-acyltransferase 1 (DGAT1, O75907); Phosphatidate phosphatase LPIN1 (LPIN1, Q14693)

Metabolites
Coenzyme A; DG(16:0/14:1(9Z)/0:0); Dihydroxyacetone phosphate; Glycerol 3-phosphate; Hydrogen Ion; LPA(16:0/0:0); Myristoleoyl-CoA; NAD; NADH; PA(16:0/14:1(9Z)); Palmityl-CoA; Phosphate; TG(16:0/14:1(9Z)/14:1(9Z)); Water

References
PMID 18238778, PMID 21873652, PMID 16214399, PMID 8944226, PMID 24549054, PMID 7772607, PMID 14702039, PMID 17974005